Pathway: Phosphotransferase system (PTS) - Pseudomonas aeruginosa NCGM 1900
KEGG pathway paeb02060
Organism: Pseudomonas aeruginosa NCGM 1900 (Prokaryotes > Bacteria > other Gammaproteobacteria > Pseudomonas)
Projected from a reference pathway through KEGG orthologs, so not all of it need apply to this organism.
Class: Environmental Information Processing > Membrane transport

The phosphoenolpyruvate (PEP)-dependent phosphotransferase system (PTS) is a major mechanism used by bacteria for uptake of carbohydrates, particularly hexoses, hexitols, and disaccharides, where the source of energy is from PEP. The PTS consists of two general components, enzyme I (EI) and histidine phosphocarrier protein (HPr), and of membrane-bound sugar specific permeases (enzymes II). Each enzyme II (EII) complex consists of one or two hydrophobic integral membrane domains (domains C and D) and two hydrophilic domains (domains A and B). EII complexes may exist as distinct proteins or as a single multidomain protein. The PTS catalyzes the uptake of carbohydrates and their conversion into their respective phosphoesters during transport. There are four successive phosphoryl transfers in the PTS. Initial autophosphorylation of EI, using PEP as a substrate, is followed by transfer of the phosphoryl group from EI to HPr. EIIA catalyzes the self-phosphoryl transfer from HPr after which the phosphoryl group is transferred to histidine or cysteine residues of EIIB. The sugar is transported through the membrane-bound EIIC and is phosphorylated by the appropriate sugar-specific EIIB.

Interactions and regulation (reference wiring, genes placed by orthology):
- Key: -> activation, -| inhibition, => induced expression, =| repressed expression, --- binding, -+- dissociation, ..> indirect effect, -/- lost interaction, ... state change.
- nagF/fruB -> fruA (phosphorylation)
- fruK is linked to beta-D-Fructose 1,6-bisphosphate (relation type not given)
- N-Acetyl-D-glucosamine is linked to nagE (relation type not given)
- nagE is linked to N-Acetyl-D-glucosamine 6-phosphate (relation type not given)
- ptsP -> NCGM1900_2297 [ptsO] (phosphorylation)
- NCGM1900_2297 [ptsO] -> ptsN (phosphorylation)
- Nitrogen is linked to ptsN (relation type not given)

Genes:
- fruK (NCGM1900_2722): 1-phosphofructokinase [K00882; EC 2.7.1.56]
- fruA (NCGM1900_2723): phosphotransferase system, fructose-specific IIBC component [K02770; EC 2.7.1.202]
- nagE (NCGM1900_1221): PTS system N-acetylglucosamine-specific IIBC component [K02804; EC 2.7.1.193]
- ptsN (NCGM1900_2295): nitrogen regulatory IIA protein [K02806; EC 2.7.1.-]
- ptsP (NCGM1900_0339): phosphoenolpyruvate-protein phosphotransferase [K08484; EC 2.7.3.9]
- NCGM1900_2297: putative phosphoryl carrier protein [K08485]
- nagF (NCGM1900_1222): putative phosphoenolpyruvate-protein phosphotransferase [K23993; EC 2.7.3.9, 2.7.1.202]
- fruB (NCGM1900_2721): putative phosphotransferase system enzyme I [K23993; EC 2.7.3.9, 2.7.1.202]
